Pathway: Cationic antimicrobial peptide (CAMP) resistance - Streptomyces sp. CMC78
KEGG pathway stcm01503
Organism: Streptomyces sp. CMC78 (Prokaryotes > Bacteria > Actinomycetota > Streptomyces)
Projected from a reference pathway through KEGG orthologs, so not all of it need apply to this organism.
Only part of this genome's gene assignments is listed here.
Class: Human Diseases > Drug resistance: antimicrobial

Genes
* SCMC78_54240: N-acetylmuramoyl-L-alanine amidase [K01448; EC 3.5.1.28]
